penicillin breakdown in an organism or community that the file does not name
Subsystem of SRR9220488.asm1 (Gibbons-Lab/2021_microbiome_course_data), a genome-scale metabolic model of an organism or community that the file does not name. It holds 3 reactions and 4 genes.
The model file names no subsystems; reactions are grouped by the subsystem or pathway that their identifiers have in BiGG, VMH, KEGG or MetaCyc, so a group may be only a fragment of its pathway.

1. 6 aminopenicillanic acid transport via outer membrane porin
   6 Aminopenicillanic acid [extracellular space] <=> 6 Aminopenicillanic acid [periplasm]
   Genes: k141_241_101 or k141_393_4 or k141_475_165 or k141_644_9
   MetaNetX MNXR95094

2. Penicillin Amidase, EC 3.5.1.11
   H2O + Penicillin G C16H18N2O4S <=> 6 Aminopenicillanic acid + Phenylacetic acid  (periplasm)
   KEGG R04103; MetaNetX MNXR102481

3. Penicillin transport via outer membrane porin
   Penicillin G C16H18N2O4S [extracellular space] <=> Penicillin G C16H18N2O4S [periplasm]
   Genes: k141_241_101 or k141_393_4 or k141_475_165 or k141_644_9
   MetaNetX MNXR102484

Genes: k141_241_101, k141_393_4, k141_475_165, k141_644_9